ROS detoxification in Escherichia coli O157 H7 str EC4042
Subsystem of AGORA2 Escherichia coli O157 H7 str EC4042, a genome-scale metabolic model of Escherichia coli O157 H7 str EC4042, version 2.01. It holds 3 reactions and 8 genes.

- 2 H+ + 2 superoxide => Hydrogen peroxide + O2 in the cytosol. Superoxide Dismutase (EC 1.15.1.1), encoded by ECH74042_RS10085 or ECH74042_RS22265 or (ECH74042_RS0228145 or ECH74042_RS22295).
- Hydrogen peroxide + Reduced thioredoxin => 2 H2O + Oxidized thioredoxin in the cytosol. hydrogen peroxide reductase (thioredoxin) (EC 1.11.1.7), encoded by ECH74042_RS10730.
- 2 Hydrogen peroxide => 2 H2O + O2 in the cytosol. Hydrogen-Peroxide:Hydrogen-Peroxide Oxidoreductase Ec:1.11.1.6, encoded by ECH74042_RS09890 or ECH74042_RS21920 or ECH74042_RS00090.

Genes: ECH74042_RS10085, ECH74042_RS22265, ECH74042_RS0228145, ECH74042_RS22295, ECH74042_RS10730, ECH74042_RS09890, ECH74042_RS21920, ECH74042_RS00090